Amino sugar and nucleotide sugar metabolism in Chlamydia pneumoniae AR39
Subsystem of Chlamydophila pneumoniae AR39 (ModelSEED/ProjectNotebooks), a genome-scale metabolic model of Chlamydia pneumoniae AR39. It holds 5 reactions and 5 genes.
The model file names no subsystems; reactions are grouped by the subsystem or pathway that their identifiers have in BiGG, VMH, KEGG or MetaCyc, so a group may be only a fragment of its pathway.

reaction | equation | compartment | EC | gene rule | PMID
rxn01485: D-Glucosamine 1-phosphate 1,6-phosphomutase | D-Glucosamine1-phosphate <-> D-Glucosamine phosphate | cytosol | 5.4.2.10 | peg_859 | -
rxn03638: Acetyl-CoA:D-glucosamine-1-phosphate N-acetyltransferase | D-Glucosamine1-phosphate + Acetyl-CoA -> N-Acetyl-D-glucosamine1-phosphate + H+ + CoA | cytosol | 2.3.1.157 | peg_1081 | -
rxn00293: UTP:N-acetyl-alpha-D-glucosamine-1-phosphate uridylyltransferase | N-Acetyl-D-glucosamine1-phosphate + UTP <-> PPi + UDP-N-acetylglucosamine | cytosol | 2.7.7.23 | peg_977 or peg_1081 | -
rxn00461: Phosphoenolpyruvate:UDP-N-acetyl-D-glucosamine | UDP-N-acetylglucosamine + Phosphoenolpyruvate <-> Phosphate + UDP-N-acetylglucosamine enolpyruvate + H+ | cytosol | 2.5.1.7 | peg_173 | -
rxn02285: UDP-N-acetylmuramate:NADP+ oxidoreductase | UDP-N-acetylglucosamine enolpyruvate + NADPH + H+ -> NADP + UDP-MurNAc | cytosol | 1.1.1.158, 1.3.1.98 | peg_834 | -